KBase model GCF_001606025.1: Streptomycin biosynthesis
Organism: Psychrobacter alimentarius
5 reactions and 2 genes.
The model file names no subsystems; reactions are grouped by the subsystem or pathway that their identifiers have in BiGG, VMH, KEGG or MetaCyc, so a group may be only a fragment of its pathway.

- H2O + Inositol 3-phosphate => Phosphate + L-Inositol in the cytosol. 1D-myo-Inositol 3-phosphate phosphohydrolase (EC 3.1.3.25), encoded by A3K91_RS01425. KEGG R01187.
- Glucose-1-phosphate + TTP => PPi + dTDPglucose in the cytosol. dTTP:alpha-D-glucose-1-phosphate thymidylyltransferase (EC 2.7.7.24), no gene assigned. KEGG R02328.
- dTDPglucose => H2O + dTDP-4-oxo-6-deoxy-D-glucose in the cytosol. dTDPglucose 4,6-hydro-lyase (EC 4.2.1.46), encoded by A3K91_RS05770. KEGG R06513.
- dTDP-4-oxo-6-deoxy-D-glucose => dTDP-4-oxo-L-rhamnose in the cytosol. dTDP-4-dehydro-6-deoxy-D-glucose 3,5-epimerase (EC 5.1.3.13), no gene assigned. KEGG R06514.
- NADPH + H+ + dTDP-4-oxo-L-rhamnose => NADP + dTDP-rhamnose in the cytosol. dTDP-6-deoxy-L-mannose:NADP+ 4-oxidoreductase (EC 1.1.1.133), no gene assigned. KEGG R02777.